One subsystem of AGORA2 Salmonella enterica subsp enterica serovar Agona str 26 F 98, a genome-scale metabolic model of Salmonella enterica subsp enterica serovar Agona str 26 F 98, version 2.01: 15 reactions and 18 genes.

reaction | equation | compartment | EC | gene rule | PMID
3,4-Dihydroxy-2-butanone-4-phosphate synthase | D-ribulose 5-phosphate(2-) => 3,4-dihydroxy-2-butanone 4-phosphate + Formate + H+ | cytosol | 4.1.99.12 | 1265681.3.3116_6.peg | -
riboflavin synthase | 4-(1-D-Ribitylamino)-5-aminouracil + 3,4-dihydroxy-2-butanone 4-phosphate => 6,7-Dimethyl-8-(1-D-ribityl)lumazine + 2 H2O + phosphate | cytosol | 2.5.1.9 | 1265681.3.3412_8.peg | -
riboflavin synthase | 2 6,7-Dimethyl-8-(1-D-ribityl)lumazine => 4-(1-D-Ribitylamino)-5-aminouracil + Riboflavin | cytosol | 2.5.1.9 | 1265681.3.4461_10.peg | -
CTP:riboflavin 5-phosphotransferase | CTP + Riboflavin <=> CDP + FMN + H+ | cytosol | - | WP_000706466.1 or WP_071990450.1 | -
Acid Phosphatase (FMN) | FMN + H2O => phosphate + Riboflavin | cytosol | 3.1.3.2 | WP_000985574.1 or WP_000217910.1 | -
Riboflavin Kinase | ATP + Riboflavin => ADP + FMN + H+ | cytosol | 2.7.1.26 | 1265681.3.3679_19_17.peg | -
FMN Adenylyltransferase | ATP + FMN + H+ => FAD + Diphosphate | cytosol | 2.7.7.2 | 1265681.3.3679_19_17.peg | -
diaminohydroxyphosphoribosylaminopryrimidine deaminase (25drapp) | 2,5-Diamino-6-(ribosylamino)-4-(3H)-pyrimidinone 5-phosphate + H2O + H+ => 5-Amino-6-(5-phosphoribosylamino)uracil + Ammonium | cytosol | 3.5.4.26 | 1265681.3.3411_2_5.peg | -
5-amino-6-(5-phosphoribosylamino)uracil reductase | 5-Amino-6-(5-phosphoribosylamino)uracil + H+ + NADPH => 5-Amino-6-(5-phosphoribitylamino)uracil + NADP+ | cytosol | 1.1.1.193 | 1265681.3.3411_2_5.peg | -
pyrimidine phosphatase | 5-Amino-6-(5-phosphoribitylamino)uracil + H2O => 4-(1-D-Ribitylamino)-5-aminouracil + phosphate | cytosol | 3.1.3.- | WP_000830109.1 | -
Ferroxidase | 4 Fe2+ + 4 H+ + O2 => 4 Fe3+ + 2 H2O | cytosol | 1.16.3.1 | SA26_RS23060 | -
GTP cyclohydrolase II | GTP + 3 H2O => 2,5-Diamino-6-hydroxy-4-(5-phosphoribosylamino)-pyrimidine + Formate + 2 H+ + Diphosphate | cytosol | 3.5.4.25 | 1265681.3.1137.peg | -
diaminohydroxyphosphoribosylaminopyrimidine deaminase | 2,5-Diamino-6-hydroxy-4-(5-phosphoribosylamino)-pyrimidine + H2O + H+ => 5-Amino-6-(5-phosphoribosylamino)uracil + Ammonium | cytosol | 3.5.4.26 | SA26_RS22410 and SA26_RS22410 | -
GTP diphosphokinase | ATP + GTP => AMP + Guanosine 3-diphosphate 5-triphosphate + H+ | cytosol | 2.7.6.5 | SA26_RS19500 or SA26_RS28210 | -
5-Nucleotidase (dTMP) | H2O + NMN => phosphate + N-Ribosylnicotinamide | cytosol | 3.1.3.35, 3.1.3.5, 3.1.3.89 | SA26_RS12090 or SA26_RS13960 or SA26_RS23790 | -

Subsystem: Vitamin B2 metabolism